One subsystem of Nostoc-punctiforme (paromita98/RECONSTRUCTION-OF-GENOME-SCALE-METABOLIC-MODEL), a genome-scale metabolic model of Nostoc punctiforme: 6 reactions and 2 genes.

- H2O + Dodecanoyl-ACP => H+ + ACP + ddca in the cytosol. Dodecanoyl-[acyl-carrier-protein] hydrolase (EC 3.1.2.21), encoded by NC_010628_1_1769438_1766838 or NC_010628_1_612403_610106.
- H2O + Decanoyl-ACP => H+ + ACP + Decanoate in the cytosol. fatty-acyl-ACP hydrolase (EC 3.1.2.14), no gene assigned.
- H2O + Myristoyl-ACP => H+ + ACP + Myristic acid in the cytosol. fatty-acyl-ACP hydrolase (EC 3.1.2.14), no gene assigned.
- H2O + Octanoyl-ACP => H+ + ACP + octanoate in the cytosol. fatty-acyl-ACP hydrolase (EC 3.1.2.14), no gene assigned.
- H2O + Octadecanoyl-ACP => H+ + ACP + ocdca in the cytosol. fatty-acyl-ACP hydrolase (EC 3.1.2.14), no gene assigned.
- H2O + Stearoyl-[acyl-carrier protein] => H+ + ACP + ocdca in the cytosol. RXN-9548 (EC 3.1.2.14), no gene assigned.

Genes: NC_010628_1_1769438_1766838, NC_010628_1_612403_610106

Subsystem: mycobacterial sulfolipid biosynthesis